One subsystem of iCAC490 (Fxe/biomodels), a genome-scale metabolic model of Clostridium acetobutylicum ATCC 824: 8 reactions and 5 genes.

- 0.52 H+ + 2 6,7-Dimethyl-8-(1-D-ribityl)lumazine -> Riboflavin + 5-Amino-6-(1-D-ribitylamino)uracil in the cytoplasm. 6,7-Dimethyl-8-(1-D-ribityl)lumazine:6,7-dimethyl-8-(1-D- (EC 2.5.1.9), encoded by CAC0591|CAC0593.
- ATP + Riboflavin -> ADP + FMN + 0.75 H+ in the cytoplasm. ATP:riboflavin 5'-phosphotransferase (EC 2.7.1.26), encoded by CAC1806.
- ATP + FMN + 0.39 H+ -> Diphosphate + FAD in the cytoplasm. ATP:FMN adenylyltransferase (EC 2.7.7.2), encoded by CAC1806.
- ATP + 5-Amino-6-(1-D-ribitylamino)uracil -> H2O + ADP + 0.85 H+ + 5-Amino-6-(5'-phosphoribosylamino)uracil in the cytoplasm. acetyl-CoA:taxan-10beta-ol O-acetyltransferase, encoded by Unassigned.
- NADP+ + 5-Amino-6-(5'-phosphoribitylamino)uracil <-> NADPH + 0.85 H+ + 5-Amino-6-(5'-phosphoribosylamino)uracil in the cytoplasm. 5-amino-6-(5-phosphoribitylamino)uracil:NADP+ 1'-oxidoreductase (EC 1.1.1.193), encoded by CAC0590.
- 3 H2O + GTP <-> Diphosphate + Formate + 2.22 H+ + 2,5-Diamino-6-(5'-phosphoribosylamino)-4-pyrimidineone in the cytoplasm. GTP 7,8-8,9-dihydrolase (diphosphate-forming) (EC 3.5.4.25), encoded by CAC0592.
- H2O + 0.98 H+ + 2,5-Diamino-6-(5'-phosphoribosylamino)-4-pyrimidineone -> NH3 + 5-Amino-6-(5'-phosphoribosylamino)uracil in the cytoplasm. 2,5-Diamino-6-hydroxy-4-(5-phosphoribosylamino)-pyrimidine (EC 3.5.4.26), encoded by CAC0590.
- Orthophosphate + 6,7-Dimethyl-8-(1-D-ribityl)lumazine <-> 1.8 H+ + D-Ribose 5-phosphate + 5-Amino-6-(5'-phosphoribitylamino)uracil in the cytoplasm. NaN, encoded by Unassigned.

Genes: CAC0591|CAC0593, CAC1806, CAC0592, CAC0590, Unassigned

Subsystem: Riboflavin metabolism